One subsystem of AGORA2 Salmonella enterica subsp enterica serovar Newport str CVM 22425, a genome-scale metabolic model of Salmonella enterica subsp enterica serovar Newport str CVM 22425, version 2.01: 3 reactions and 2 genes.

1. 3-Hydroxy-OPC4-CoA :NAD+ Oxidoreductase
   3-Hydroxy-OPC4-CoA + NAD+ ⇌ 3-Oxo-OPC4-CoA + H+ + NADH  (cytosol)
   Genes: SEEN425_RS12115 or SEEN425_RS20295

2. 3-Hydroxy-OPC6-CoA:NAD+ Oxidoreductase
   3-Hydroxy-OPC6-CoA + NAD+ ⇌ 3-Oxo-OPC6-CoA + H+ + NADH  (cytosol)
   Genes: SEEN425_RS20295 or SEEN425_RS12115

3. 3-Hydroxy-OPC8-CoA:NAD+ Oxidoreductase
   3-Hydroxy-OPC8-CoA + NAD+ ⇌ 3-Oxo-OPC8-CoA + H+ + NADH  (cytosol)
   Genes: SEEN425_RS20295 or SEEN425_RS12115

Subsystem: Fatty acid biosynthesis